MetaCyc:L-phenylalanine biosynthesis III (cytosolic, plants) in an organism or community that the file does not name
Subsystem of Model Exported from COBRA Toolbox (emilpaulitz/PCM), a genome-scale metabolic model of an organism or community that the file does not name. It holds 8 reactions and 4 genes.

1. prephenate hydro-lyase (decarboxylating; phenylpyruvate-forming), EC 4.2.1.91, 4.2.1.51
   H+, proton + Prephenate + 64.8142 prot_G00308 → H2O, water + Phenylpyruvate + CO2, carbon dioxide  (chloroplast)
   Genes: ATShahdara_1G16990

2. prephenate hydro-lyase (decarboxylating; phenylpyruvate-forming) (reversible), EC 4.2.1.91, 4.2.1.51
   H2O, water + Phenylpyruvate + CO2, carbon dioxide + 1.70005 prot_G00308 → H+, proton + Prephenate  (chloroplast)
   Genes: ATShahdara_1G16990

3. prephenate hydro-lyase (decarboxylating; phenylpyruvate-forming), EC 4.2.1.91, 4.2.1.51
   H+, proton + Prephenate + 66.7847 prot_G00554 → H2O, water + Phenylpyruvate + CO2, carbon dioxide  (chloroplast)
   Genes: ATShahdara_2G26460

4. prephenate hydro-lyase (decarboxylating; phenylpyruvate-forming) (reversible), EC 4.2.1.91, 4.2.1.51
   H2O, water + Phenylpyruvate + CO2, carbon dioxide + 1.75173 prot_G00554 → H+, proton + Prephenate  (chloroplast)
   Genes: ATShahdara_2G26460

5. prephenate hydro-lyase (decarboxylating; phenylpyruvate-forming), EC 4.2.1.91, 4.2.1.51
   H+, proton + Prephenate + 61.1372 prot_G00799 → H2O, water + Phenylpyruvate + CO2, carbon dioxide  (chloroplast)
   Genes: ATShahdara_3G16950

6. prephenate hydro-lyase (decarboxylating; phenylpyruvate-forming) (reversible), EC 4.2.1.91, 4.2.1.51
   H2O, water + Phenylpyruvate + CO2, carbon dioxide + 1.6036 prot_G00799 → H+, proton + Prephenate  (chloroplast)
   Genes: ATShahdara_3G16950

7. prephenate hydro-lyase (decarboxylating; phenylpyruvate-forming), EC 4.2.1.91, 4.2.1.51
   H+, proton + Prephenate + 66.3941 prot_G01563 → H2O, water + Phenylpyruvate + CO2, carbon dioxide  (chloroplast)
   Genes: ATShahdara_5G29370

8. prephenate hydro-lyase (decarboxylating; phenylpyruvate-forming) (reversible), EC 4.2.1.91, 4.2.1.51
   H2O, water + Phenylpyruvate + CO2, carbon dioxide + 1.74148 prot_G01563 → H+, proton + Prephenate  (chloroplast)
   Genes: ATShahdara_5G29370